Acyl-CoA hydrolysis in Homo sapiens
Subsystem of blankName (saracardoso/Metabolic_Models), a genome-scale metabolic model of Homo sapiens. It holds 62 reactions and 8 genes.

reaction | equation | compartment | EC | gene rule | PMID
MAR00154 | H2O + propanoyl-CoA -> CoA + H+ + propanoate | cytosol | 3.1.2.2 | ACOT7 or ACOT2 or ACOT9 or BAAT or ACOT4 or ACOT1 or ACOT6 | 11013297, 11013297
MAR00189 | H2O + lauroyl-CoA -> CoA + H+ + lauric acid | cytosol | 3.1.2.2 | ACOT7 or ACOT2 or BAAT or ACOT4 or ACOT1 or ACOT6 | - Closed in the default model.
MAR00193 | H2O + tridecanoyl-CoA -> CoA + H+ + tridecylic acid | cytosol | 3.1.2.2 | ACOT7 or ACOT2 or BAAT or ACOT4 or ACOT1 or ACOT6 | - Closed in the default model.
MAR00197 | H2O + myristoyl-CoA -> CoA + H+ + myristic acid | cytosol | 3.1.2.2 | ACOT7 or ACOT2 or BAAT or ACOT4 or ACOT1 or ACOT6 | - Closed in the default model.
MAR00201 | (9E)-tetradecenoyl-CoA + H2O -> (9E)-tetradecenoic acid + CoA + H+ | cytosol | 3.1.2.2 | ACOT7 or ACOT2 or BAAT or ACOT4 or ACOT1 or ACOT6 | - Closed in the default model.
MAR00206 | (7Z)-tetradecenoyl-CoA + H2O -> (7Z)-tetradecenoic acid + CoA + H+ | cytosol | 3.1.2.2 | ACOT7 or ACOT2 or BAAT or ACOT4 or ACOT1 or ACOT6 | - Closed in the default model.
MAR00210 | 5-tetradecenoyl-CoA + H2O -> CoA + H+ + physeteric acid | cytosol | 3.1.2.2 | ACOT7 or ACOT2 or BAAT or ACOT4 or ACOT1 or ACOT6 | - Closed in the default model.
MAR00214 | H2O + pentadecanoyl-CoA -> CoA + H+ + pentadecylic acid | cytosol | 3.1.2.2 | ACOT7 or ACOT2 or BAAT or ACOT4 or ACOT1 or ACOT6 | - Closed in the default model.
MAR00223 | H2O + palmitoyl-CoA -> CoA + H+ + palmitate | cytosol | 3.1.2.2 | ACOT7 or ACOT2 or BAAT or ACOT4 or ACOT1 or ACOT6 | - Closed in the default model.
MAR00230 | H2O + palmitoleoyl-CoA -> CoA + H+ + palmitolate | cytosol | 3.1.2.2 | ACOT7 or ACOT2 or BAAT or ACOT4 or ACOT1 or ACOT6 | - Closed in the default model.
MAR00234 | 7-hexadecenoyl-CoA + H2O -> 7-palmitoleic acid + CoA + H+ | cytosol | 3.1.2.2 | ACOT7 or ACOT2 or BAAT or ACOT4 or ACOT1 or ACOT6 | - Closed in the default model.
MAR00238 | H2O + heptadecanoyl-CoA -> CoA + H+ + margaric acid | cytosol | 3.1.2.2 | ACOT7 or ACOT2 or BAAT or ACOT4 or ACOT1 or ACOT6 | - Closed in the default model.
MAR00242 | (10Z)-heptadecenoyl-CoA + H2O -> (10Z)-heptadecenoic acid + CoA + H+ | cytosol | 3.1.2.2 | ACOT7 or ACOT2 or BAAT or ACOT4 or ACOT1 or ACOT6 | - Closed in the default model.
MAR00246 | 9-heptadecenoyl-CoA + H2O -> 9-heptadecylenic acid + CoA + H+ | cytosol | 3.1.2.2 | ACOT7 or ACOT2 or BAAT or ACOT4 or ACOT1 or ACOT6 | - Closed in the default model.
MAR00250 | H2O + stearoyl-CoA -> CoA + H+ + stearate | cytosol | 3.1.2.2 | ACOT7 or ACOT2 or BAAT or ACOT4 or ACOT1 or ACOT6 | 10092594, 9153233, 16103133, 16940157, 16103133, 16940157, 10578051, 16103133, 16940157, 16103133, 16940157, 16103133, 16940157, 16940157 Closed in the default model.
MAR00256 | (13Z)-octadecenoyl-CoA + H2O -> (13Z)-octadecenoic acid + CoA + H+ | cytosol | 3.1.2.2 | ACOT7 or ACOT2 or BAAT or ACOT4 or ACOT1 or ACOT6 | - Closed in the default model.
MAR00260 | cis-vaccenoyl-CoA + H2O -> cis-vaccenic acid + CoA + H+ | cytosol | 3.1.2.2 | ACOT7 or ACOT2 or BAAT or ACOT4 or ACOT1 or ACOT6 | - Closed in the default model.
MAR00264 | H2O + oleoyl-CoA -> CoA + H+ + oleate | cytosol | 3.1.2.2 | ACOT7 or ACOT2 or BAAT or ACOT4 or ACOT1 or ACOT6 | - Closed in the default model.
MAR00268 | (9E)-octadecenoyl-CoA + H2O -> CoA + elaidate + H+ | cytosol | 3.1.2.2 | ACOT7 or ACOT2 or BAAT or ACOT4 or ACOT1 or ACOT6 | - Closed in the default model.
MAR00272 | (7Z)-octadecenoyl-CoA + H2O -> (7Z)-octadecenoic acid + CoA + H+ | cytosol | 3.1.2.2 | ACOT7 or ACOT2 or BAAT or ACOT4 or ACOT1 or ACOT6 | - Closed in the default model.
MAR00276 | (6Z,9Z)-octadecadienoyl-CoA + H2O -> (6Z,9Z)-octadecadienoic acid + CoA + H+ | cytosol | 3.1.2.2 | ACOT7 or ACOT2 or BAAT or ACOT4 or ACOT1 or ACOT6 | - Closed in the default model.
MAR00280 | H2O + nonadecanoyl-CoA -> CoA + H+ + nonadecylic acid | cytosol | 3.1.2.2 | ACOT7 or ACOT2 or BAAT or ACOT4 or ACOT1 or ACOT6 | - Closed in the default model.
MAR00284 | eicosanoyl-CoA + H2O -> CoA + eicosanoate + H+ | cytosol | 3.1.2.2 | ACOT7 or ACOT2 or BAAT or ACOT4 or ACOT1 or ACOT6 | 10092594, 9153233, 16103133, 16940157, 16103133, 16940157, 10578051, 16103133, 16940157, 16103133, 16940157, 16103133, 16940157, 16940157 Closed in the default model.
MAR00290 | (13Z)-eicosenoyl-CoA + H2O -> (13Z)-eicosenoic acid + CoA + H+ | cytosol | 3.1.2.2 | ACOT7 or ACOT2 or BAAT or ACOT4 or ACOT1 or ACOT6 | - Closed in the default model.
MAR00294 | (11Z)-eicosenoyl-CoA + H2O -> cis-gondoic acid + CoA + H+ | cytosol | 3.1.2.2 | ACOT7 or ACOT2 or BAAT or ACOT4 or ACOT1 or ACOT6 | - Closed in the default model.
MAR00298 | 9-eicosenoyl-CoA + H2O -> 9-eicosenoic acid + CoA + H+ | cytosol | 3.1.2.2 | ACOT7 or ACOT2 or BAAT or ACOT4 or ACOT1 or ACOT6 | - Closed in the default model.
MAR00302 | (8Z,11Z)-eicosadienoyl-CoA + H2O -> 8,11-eicosadienoic acid + CoA + H+ | cytosol | 3.1.2.2 | ACOT7 or ACOT2 or BAAT or ACOT4 or ACOT1 or ACOT6 | - Closed in the default model.
MAR00306 | (5Z,8Z,11Z)-eicosatrienoyl-CoA + H2O -> CoA + H+ + mead acid | cytosol | 3.1.2.2 | ACOT7 or ACOT2 or BAAT or ACOT4 or ACOT1 or ACOT6 | - Closed in the default model.
MAR00310 | H2O + heneicosanoyl-CoA -> CoA + H+ + henicosanoic acid | cytosol | 3.1.2.2 | ACOT7 or ACOT2 or BAAT or ACOT4 or ACOT1 or ACOT6 | - Closed in the default model.
MAR00314 | docosanoyl-CoA + H2O -> behenic acid + CoA + H+ | cytosol | 3.1.2.2 | ACOT7 or ACOT2 or BAAT or ACOT4 or ACOT1 or ACOT6 | 10092594, 9153233, 16103133, 16940157, 16103133, 16940157, 10578051, 16103133, 16940157, 16103133, 16940157, 16103133, 16940157, 16940157 Closed in the default model.
MAR00320 | (13Z)-docosenoyl-CoA + H2O -> cis-erucic acid + CoA + H+ | cytosol | 3.1.2.2 | ACOT7 or ACOT2 or BAAT or ACOT4 or ACOT1 or ACOT6 | - Closed in the default model.
MAR00324 | (11Z)-docosenoyl-CoA + H2O -> cis-cetoleic acid + CoA + H+ | cytosol | 3.1.2.2 | ACOT7 or ACOT2 or BAAT or ACOT4 or ACOT1 or ACOT6 | - Closed in the default model.
MAR00328 | H2O + tricosanoyl-CoA -> CoA + H+ + tricosanoic acid | cytosol | 3.1.2.2 | ACOT7 or ACOT2 or BAAT or ACOT4 or ACOT1 or ACOT6 | - Closed in the default model.
MAR00332 | H2O + tetracosanoyl-CoA -> CoA + H+ + lignocerate | cytosol | 3.1.2.2 | ACOT7 or ACOT2 or BAAT or ACOT4 or ACOT1 or ACOT6 | 10092594, 9153233, 16103133, 16940157, 16103133, 16940157, 10578051, 16103133, 16940157, 16103133, 16940157, 16103133, 16940157, 16940157 Closed in the default model.
MAR00338 | (15Z)-tetracosenoyl-CoA + H2O -> CoA + H+ + nervonic acid | cytosol | 3.1.2.2 | ACOT7 or ACOT2 or BAAT or ACOT4 or ACOT1 or ACOT6 | - Closed in the default model.
MAR00342 | H2O + hexacosanoyl-CoA -> cerotic acid + CoA + H+ | cytosol | 3.1.2.2 | ACOT7 or ACOT2 or BAAT or ACOT4 or ACOT1 or ACOT6 | - Closed in the default model.
MAR00346 | H2O + hexacosenoyl-CoA -> CoA + H+ + ximenic acid | cytosol | 3.1.2.2 | ACOT7 or ACOT2 or BAAT or ACOT4 or ACOT1 or ACOT6 | - Closed in the default model.
MAR00350 | H2O + linolenoyl-CoA -> CoA + H+ + linolenate | cytosol | 3.1.2.2 | ACOT7 or ACOT2 or BAAT or ACOT4 or ACOT1 or ACOT6 | - Closed in the default model.
MAR00354 | (6Z,9Z,12Z,15Z)-octadecatetraenoyl-CoA + H2O -> CoA + H+ + stearidonic acid | cytosol | 3.1.2.2 | ACOT7 or ACOT2 or BAAT or ACOT4 or ACOT1 or ACOT6 | - Closed in the default model.
MAR00358 | (8Z,11Z,14Z,17Z)-eicosatetraenoyl-CoA + H2O -> CoA + H+ + omega-3-arachidonic acid | cytosol | 3.1.2.2 | ACOT7 or ACOT2 or BAAT or ACOT4 or ACOT1 or ACOT6 | - Closed in the default model.
MAR00362 | (5Z,8Z,11Z,14Z,17Z)-eicosapentaenoyl-CoA + H2O -> CoA + EPA + H+ | cytosol | 3.1.2.2 | ACOT7 or ACOT2 or BAAT or ACOT4 or ACOT1 or ACOT6 | - Closed in the default model.
MAR00366 | (7Z,10Z,13Z,16Z,19Z)-docosapentaenoyl-CoA + H2O -> CoA + DPA + H+ | cytosol | 3.1.2.2 | ACOT7 or ACOT2 or BAAT or ACOT4 or ACOT1 or ACOT6 | - Closed in the default model.
MAR00370 | (9Z,12Z,15Z,18Z,21Z)-tetracosapentaenoyl-CoA + H2O -> (9Z,12Z,15Z,18Z,21Z)-TPA + CoA + H+ | cytosol | 3.1.2.2 | ACOT7 or ACOT2 or BAAT or ACOT4 or ACOT1 or ACOT6 | - Closed in the default model.
MAR00374 | (6Z,9Z,12Z,15Z,18Z,21Z)-tetracosahexaenoyl-CoA + H2O -> (6Z,9Z,12Z,15Z,18Z,21Z)-THA + CoA + H+ | cytosol | 3.1.2.2 | ACOT7 or ACOT2 or BAAT or ACOT4 or ACOT1 or ACOT6 | - Closed in the default model.
MAR00378 | (4Z,7Z,10Z,13Z,16Z,19Z)-docosahexaenoyl-CoA + H2O -> CoA + DHA + H+ | cytosol | 3.1.2.2 | ACOT7 or ACOT2 or BAAT or ACOT4 or ACOT1 or ACOT6 | - Closed in the default model.
MAR00382 | (11Z,14Z,17Z)-eicosatrienoyl-CoA + H2O -> (11Z,14Z,17Z)-eicosatrienoic acid + CoA + H+ | cytosol | 3.1.2.2 | ACOT7 or ACOT2 or BAAT or ACOT4 or ACOT1 or ACOT6 | - Closed in the default model.
MAR00386 | 13,16,19-docosatrienoyl-CoA + H2O -> 13,16,19-docosatrienoic acid + CoA + H+ | cytosol | 3.1.2.2 | ACOT7 or ACOT2 or BAAT or ACOT4 or ACOT1 or ACOT6 | - Closed in the default model.
MAR00390 | 10,13,16,19-docosatetraenoyl-CoA + H2O -> 10,13,16,19-docosatetraenoic acid + CoA + H+ | cytosol | 3.1.2.2 | ACOT7 or ACOT2 or BAAT or ACOT4 or ACOT1 or ACOT6 | - Closed in the default model.
MAR00394 | 12,15,18,21-tetracosatetraenoyl-CoA + H2O -> 12,15,18,21-tetracosatetraenoic acid + CoA + H+ | cytosol | 3.1.2.2 | ACOT7 or ACOT2 or BAAT or ACOT4 or ACOT1 or ACOT6 | - Closed in the default model.
MAR00398 | H2O + linoleoyl-CoA -> CoA + H+ + linoleate | cytosol | 3.1.2.2 | ACOT7 or ACOT2 or BAAT or ACOT4 or ACOT1 or ACOT6 | - Closed in the default model.
MAR00402 | gamma-linolenoyl-CoA + H2O -> CoA + gamma-linolenate + H+ | cytosol | 3.1.2.2 | ACOT7 or ACOT2 or BAAT or ACOT4 or ACOT1 or ACOT6 | - Closed in the default model.
MAR00406 | dihomo-gamma-linolenoyl-CoA + H2O -> CoA + dihomo-gamma-linolenate + H+ | cytosol | 3.1.2.2 | ACOT7 or ACOT2 or BAAT or ACOT4 or ACOT1 or ACOT6 | - Closed in the default model.
MAR00410 | arachidonyl-CoA + H2O -> arachidonate + CoA + H+ | cytosol | 3.1.2.2 | ACOT7 or ACOT2 or BAAT or ACOT4 or ACOT1 or ACOT6 | - Closed in the default model.
MAR00414 | (7Z,10Z,13Z,16Z)-docosatetraenoyl-CoA + H2O -> adrenic acid + CoA + H+ | cytosol | 3.1.2.2 | ACOT7 or ACOT2 or BAAT or ACOT4 or ACOT1 or ACOT6 | - Closed in the default model.
MAR00418 | (9Z,12Z,15Z,18Z)-tetracosatetraenoyl-CoA + H2O -> (9Z,12Z,15Z,18Z)-TTA + CoA + H+ | cytosol | 3.1.2.2 | ACOT7 or ACOT2 or BAAT or ACOT4 or ACOT1 or ACOT6 | - Closed in the default model.
MAR00422 | (6Z,9Z,12Z,15Z,18Z)-tetracosapentaenoyl-CoA + H2O -> (6Z,9Z,12Z,15Z,18Z)-TPA + CoA + H+ | cytosol | 3.1.2.2 | ACOT7 or ACOT2 or BAAT or ACOT4 or ACOT1 or ACOT6 | - Closed in the default model.
MAR00426 | (4Z,7Z,10Z,13Z,16Z)-docosapentaenoyl-CoA + H2O -> (4Z,7Z,10Z,13Z,16Z)-DPA + CoA + H+ | cytosol | 3.1.2.2 | ACOT7 or ACOT2 or BAAT or ACOT4 or ACOT1 or ACOT6 | - Closed in the default model.
MAR00430 | (11Z,14Z)-eicosadienoyl-CoA + H2O -> (11Z,14Z)-eicosadienoic acid + CoA + H+ | cytosol | 3.1.2.2 | ACOT7 or ACOT2 or BAAT or ACOT4 or ACOT1 or ACOT6 | - Closed in the default model.
MAR00434 | (13Z,16Z)-docosadienoyl-CoA + H2O -> (13Z,16Z)-docosadienoic acid + CoA + H+ | cytosol | 3.1.2.2 | ACOT7 or ACOT2 or BAAT or ACOT4 or ACOT1 or ACOT6 | - Closed in the default model.
MAR00438 | 10,13,16-docosatrienoyl-CoA + H2O -> 10,13,16-docosatriynoic acid + CoA + H+ | cytosol | 3.1.2.2 | ACOT7 or ACOT2 or BAAT or ACOT4 or ACOT1 or ACOT6 | - Closed in the default model.
MAR03475 | acetyl-CoA + H2O -> acetate + CoA + H+ | peroxisome | 3.1.2.27 | ACOT8 | 10092594, 16756494
MAR03477 | formyl-CoA + H2O -> CoA + formate + H+ | cytosol | - | - | 9166898